Tryptophan metabolism in Lactobacillus delbrueckii subsp. bulgaricus ATCC 11842 = JCM 1002
Subsystem of Lactobacillus delbrueckii subsp. bulgaricus ATCC 11842 (Tjmoutinho/Lactobacillus), a genome-scale metabolic model of Lactobacillus delbrueckii subsp. bulgaricus ATCC 11842 = JCM 1002. It holds 5 reactions and 2 genes.
The model file names no subsystems; reactions are grouped by the subsystem or pathway that their identifiers have in BiGG, VMH, KEGG or MetaCyc, so a group may be only a fragment of its pathway.

- CO2 + 5-Hydroxykynurenamine <=> H+ + 5-Hydroxykynurenine in the cytosol. 5-Hydroxykynurenamine decarboxy-lyase (EC 4.1.1.28), encoded by 390333_._7_._peg_._450.
- L-Tryptophan + H+ => CO2 + Tryptamine in the cytosol. L-Tryptophan decarboxy-lyase (EC 4.1.1.105, 4.1.1.28), encoded by 390333_._7_._peg_._450.
- H2O + NADP + 5-(2'-Formylethyl)-4,6-dihydroxypicolinate <=> NADPH + 2 H+ + 5-(2'-Carboxyethyl)-4,6-dihydroxypicolinate in the cytosol. rxn03366 (EC 1.2.1.-), encoded by 390333_._7_._peg_._1206.
- H2O + NAD + 5-(2'-Formylethyl)-4,6-dihydroxypicolinate <=> NADH + 2 H+ + 5-(2'-Carboxyethyl)-4,6-dihydroxypicolinate in the cytosol. rxn03365 (EC 1.2.1.-), encoded by 390333_._7_._peg_._1206.
- H+ + 5-Hydroxy-L-tryptophan <=> CO2 + Serotonin in the cytosol. 5-Hydroxy-L-tryptophan decarboxy-lyase (EC 4.1.1.28), encoded by 390333_._7_._peg_._450.